Nitrogen cycle - Acidiphilium cryptum
KEGG pathway acr01310
Organism: Acidiphilium cryptum (Prokaryotes > Bacteria > Alphaproteobacteria > Acidiphilium)
Projected from a reference pathway through KEGG orthologs, so not all of it need apply to this organism.
Class: Pathway map

[Dissimilatory nitrate reduction, nitrate => ammonia (module M00530, partly present)]
Step 1: Nitrate => Nitrite. Nitrite + Acceptor + H2O <=> Nitrate + Reduced acceptor (R00798, EC 1.7.99.-). Catalysed by nitrate reductase / nitrite oxidoreductase, alpha subunit: Acry_1581; nitrate reductase / nitrite oxidoreductase, beta subunit: Acry_1582; assimilatory nitrate reductase catalytic subunit: Acry_3284; nitrate reductase gamma subunit: Acry_1584. Alternatively: Nitrate + Hydroquinone <=> Nitrite + Quinone + H2O (R09497, EC 1.7.5.1). Catalysed by nitrate reductase / nitrite oxidoreductase, alpha subunit: Acry_1581; nitrate reductase / nitrite oxidoreductase, beta subunit: Acry_1582; nitrate reductase gamma subunit: Acry_1584.
Step 2: Nitrite => Ammonia. Reaction R00787 or R05712. No gene is listed for this step.
